3-methylbutanol biosynthesis (engineered) in Hyphomicrobium nitrativorans
Subsystem of Hyphomicrobium-nitrativorans (paromita98/RECONSTRUCTION-OF-GENOME-SCALE-METABOLIC-MODEL), a genome-scale metabolic model of Hyphomicrobium nitrativorans. It holds 25 reactions and 5 genes.

reaction | equation | compartment | EC | gene rule | PMID
Ethanol:NAD+ oxidoreductase | NAD + Ethanol <=> H+ + NADH + Acetaldehyde | cytosol | 1.1.1.1 | - | -
(2R,3S)-3-methylmalate:NAD+ oxidoreductase | NAD + D-erythro-3-Methylmalate => CO2 + NADH + 2-Oxobutyrate | cytosol | 1.1.1.85 | NC_022997_1_427373_426267 | -
Glycerol:NAD+ oxidoreductase | NAD + Glycerol <=> H+ + NADH + D-Glyceraldehyde | cytosol | 1.1.1.1 | - | -
acetyl-CoA:3-methyl-2-oxobutanoate C-acetyltransferase (thioester-hydrolysing, carboxymethyl-forming) | H2O + Acetyl-CoA + 3-Methyl-2-oxobutanoate => H+ + CoA + 2-Isopropylmalate | cytosol | 2.3.3.13, 4.1.3.12 | NC_022997_1_2786879_2788384 | -
2-Isopropylmalate hydro-lyase | 2-Isopropylmalate <=> H2O + 2-Isopropylmaleate | cytosol | 4.2.1.33 | NC_022997_1_1195127_1196554 and NC_022997_1_1198317_1198919 | -
3-Isopropylmalate hydro-lyase | 3-Isopropylmalate <=> H2O + 2-Isopropylmaleate | cytosol | 4.2.1.33 | NC_022997_1_1195127_1196554 and NC_022997_1_1198317_1198919 | -
3-isopropylmalate dehydratase | 2-Isopropylmalate <=> 3-Isopropylmalate | cytosol | 4.2.1.33 | NC_022997_1_1195127_1196554 and NC_022997_1_1198317_1198919 | -
3-Isopropylmalate:NAD+ oxidoreductase | NAD + 3-Isopropylmalate <=> H+ + NADH + 2-isopropyl-3-oxosuccinate | cytosol | 1.1.1.85 | NC_022997_1_427373_426267 | -
3-isopropylmalate dehydrogenase | NAD + 3-Isopropylmalate => CO2 + NADH + 4MOP | cytosol | 1.1.1.85 | NC_022997_1_427373_426267 | -
Retinol:NAD+ oxidoreductase | NAD + Retinol <=> H+ + NADH + Retinal | cytosol | 1.1.1.105 | NC_022997_1_3631641_3630841 | -
Propane-1,3-diol:NAD+ 1-oxidoreductase | H+ + NADH + Propanal <=> NAD + Optal | cytosol | 1.1.1.1 | - | -
Phenylethylalcohol:NAD+ oxidoreductase | NAD + 2-phenylethanol <=> H+ + NADH + alpha-Tolualdehyde | cytosol | 1.1.1.1 | - | -
(3S)-3-Methyl-2-oxopentanoate carboxy-lyase | H+ + 3MOP => CO2 + 2-Methylbutanal | cytosol | 4.1.1.72 | - | -
4-Hydroxyphenylethanol:NAD+ oxidoreductase | NAD + Tyrosol <=> H+ + NADH + 4-Hydroxyphenylacetaldehyde | cytosol | 1.1.1.1 | - | -
rxn03282 | NAD + 5beta-Cholestane-3alpha,7alpha,26-triol <=> H+ + NADH + 3alpha,7alpha-Dihydroxy-5beta-cholestan-26-al | cytosol | 1.1.1.1 | - | -
3,4-Dihydroxyphenylethyleneglycol:NAD+ oxidoreductase | NAD + 3,4-Dihydroxyphenylethyleneglycol <=> H+ + NADH + 3,4-Dihydroxymandelaldehyde | cytosol | 1.1.1.1 | - | -
3-Methylbutanol:NAD(P) oxidoreductase | NAD + Isoamyl alcohol <=> H+ + NADH + 3-Methylbutanal | cytosol | 1.1.1.1 | - | -
1-hydroxymethylnaphthalene:NAD+ oxidoreductase | NAD + 1-Naphthalenemethanol <=> H+ + NADH + 1-Naphthaldehyde | cytosol | 1.1.1.1 | - | -
(2-naphthyl)methanol:NAD+ oxidoreductase | NAD + (2-Naphthyl)methanol <=> H+ + NADH + 2-Naphthaldehyde | cytosol | 1.1.1.1 | - | -
Trichloroethanol:NAD+ oxidoreductase | H+ + NADH + Chloral hydrate => H2O + NAD + Trichloroethanol | cytosol | 1.1.1.1 | - | -
alcophosphamide:NAD+ oxidoreductase | H+ + NADH + Aldophosphamide <=> NAD + Alcophosphamide | cytosol | 1.1.1.1 | - | -
2-phenyl-1,3-propanediol monocarbamate:NAD+ oxidoreductase | NAD + 2-Phenyl-1,3-propanediol monocarbamate <=> H+ + NADH + 3-Carbamoyl-2-phenylpropionaldehyde | cytosol | 1.1.1.1 | - | -
4-hydroxy-5-phenyltetrahydro-1,3-oxazin-2-one:NAD+ oxidoreductase | NAD + 4-Hydroxy-5-phenyltetrahydro-1,3-oxazin-2-one <=> H+ + NADH + 5-Phenyl-1,3-oxazinane-2,4-dione | cytosol | 1.1.1.1 | - | -
trans-3-Chloro-2-propene-1-ol:NAD+ oxidoreductase | NAD + trans-3-Chloro-2-propene-1-ol <=> H+ + NADH + 3-Chloroallyl aldehyde | cytosol | 1.1.1.1 | - | -
cis-3-Chloro-2-propene-1-ol:NAD+ oxidoreductase | NAD + cis-3-Chloro-2-propene-1-ol <=> H+ + NADH + cis-3-Chloroallyl aldehyde | cytosol | 1.1.1.1 | - | -